Gut microbiome atlas model msp_0091: Exchange and demand reactions
Organism: Prevotella sp. CAG:604 (metagenomic species pangenome msp_0091)
143 reactions.

Boundary reactions, boundary, both ways: Cl-; Cu2+; Mg; Ca2+; H2O; H2; Fe2+; fe3; L-Alanine; L-Arginine; L-Asparagine; L-Aspartate; L-Cysteine; L-Glutamate; L-Glutamine; L-Histidine; L-Isoleucine; L-Leucine; L-Lysine; L-Methionine; L-Phenylalanine; L-Threonine; L-Tryptophan; L-Tyrosine; L-Valine; Glycine; L-Proline; Mn2+; Co2+; Folate; H+; Zn2+; L-Serine.
Boundary reactions, boundary, enters the system: Sulfate; Nitrite; Phosphate; D-Glucose; Adenosine; AMP; Deoxyadenosine; Deoxycytidine; D-Ribose; Heme; HYXN; Inosine; LACT; L-Arabinose; Maltose; Niacin; Pyridoxal; Riboflavin; Sucrose; Thyminose; Uracil; Uridine; PAN; D-Fructose; D-Mannose; L-Rhamnose; beta D-Galactose; Starch; Melibiose; Sulfite.
Boundary reactions, boundary, leaves the system: NH3; Biomass; Butyrate; D-Lactate; Ethanol; Formate; Propionate; CO2; Acetate; Succinate; (S,S)-2,3-Butanediol; H2S; Acetaldehyde; Choline; Acetoacetate; Formaldehyde; Fumarate; indol; Arachidonate; Isovaleric acid.
Boundary reactions, boundary, closed by default: O2; Amylotriose; BIOT; Cytidine; Cytosine; D-Alanine; Deoxyguanosine; Deoxyinosine; Deoxyuridine; D-Serine; GLUM; Glycerol; GSH; Guanine; Homocysteine; L-Inositol; Ornithine; PPi; XAN; (R)-3-Hydroxybutanoate; 5'-Deoxyadenosine; Calomide; Carnosine; Cbl; Citrate; Cys-Gly; Dulcose; Glycolaldehyde; Maltohexaose; Methanol; N-Acetyl-D-glucosamine; PM; Putrescine; Sorbitol; Spermidine; Taurine; Thiamin; Oxidized glutathione; Adenine; Nicotinamide; D-Glutamate; N-Acetyl-D-mannosamine; Siroheme; Lanosterol; Selenate; Menaquinone 7; 2-Demethylmenaquinone 8; Menaquinone 8; Ubiquinone-8; ABEE; Neu5Ac; Nicotinamide ribonucleotide; 1,2-Diacyl-sn-glycerol dioctadecanoyl; D-Mannitol; L-Fucose; Arabinan; Amylose; Linoleate; Melitose; H2O2.